Methionine Metabolism in Vibrio fluvialis ATCC 33809
Subsystem of EMBL GEMs Vibrio fluvialis ATCC 33809, a genome-scale metabolic model of Vibrio fluvialis ATCC 33809. It holds 21 reactions and 16 genes.
The model file names no subsystems; reactions are grouped by the subsystem or pathway that their identifiers have in BiGG, VMH, KEGG or MetaCyc, so a group may be only a fragment of its pathway.

reaction | equation | compartment | EC | gene rule | PMID
HSERTA: Homoserine O trans acetylase | Acetyl-CoA + L-Homoserine ⇌ CoA + O Acetyl L homoserine | cytosol | 2.3.1.31 | - | -
AHSERL2: O acetylhomoserine  thiol  lyase | Hydrogen sulfide + O Acetyl L homoserine → Acetate + H+ + L-Homocysteine | cytosol | 2.5.1.49 | AL536_RS24255 [WP_061055417_1] | -
HCYSMT: Homocysteine S-methyltransferase | S-Adenosyl-L-methionine + L-Homocysteine → S-Adenosyl-L-homocysteine + H+ + L-Methionine | cytosol | 2.1.1.10 | WP_081094740.1 | -
AHCYSNS: S-adenosylhomocysteine nucleosidase | S-Adenosyl-L-homocysteine + H2O → Adenine + S-Ribosyl-L-homocysteine | cytosol | 3.2.2.9 | mtnN [WP_061056861_1] | -
RHCCE: S-ribosylhomocysteine cleavage enzyme | S-Ribosyl-L-homocysteine → 4,5-dihydroxy-2,3-pentanedione + L-Homocysteine | cytosol | 4.4.1.21 | luxS [WP_020330449_1] | -
DHPTDCs: 4,5-dihydroxy-2,3-pentanedione cyclization (spontaneous) | 4,5-dihydroxy-2,3-pentanedione → H2O + 4-hydroxy-5-methyl-3(2H)-furanone | cytosol | - | none (spontaneous) | -
METS: Methionine synthase | 5-Methyltetrahydrofolate + L-Homocysteine → H+ + L-Methionine + 5,6,7,8-Tetrahydrofolate | cytosol | 2.1.1.13 | AL536_RS25585 [WP_020332444_1] or metE [WP_061056640_1] or metH [WP_061056943_1] | -
METAT: Methionine adenosyltransferase | ATP + H2O + L-Methionine → S-Adenosyl-L-methionine + Phosphate + Diphosphate | cytosol | 2.5.1.6 | metK [WP_044366730_1] | -
CYTOM: Cytosine 5 methyltransferase | S-Adenosyl-L-methionine + Cytosine ⇌ S-Adenosyl-L-homocysteine + H+ + 5-Methylcytosine | cytosol | 2.1.1.37 | - | -
METGL: Methionine g lyase | H2O + L-Methionine → 2-Oxobutanoate + Ammonium + Methanethiol | cytosol | 4.4.1.11 | AL536_RS24255 [WP_061055417_1] | -
METOX1s: Methionine oxidation (spontaneous) | Hydrogen peroxide + L-Methionine → H2O + L-Methionine Sulfoxide | cytosol | - | none (spontaneous) | -
METSOXR1: L-methionine-S-oxide reductase | L-Methionine Sulfoxide + Reduced thioredoxin → H2O + L-Methionine + Oxidized thioredoxin | cytosol | 1.8.4.14 | msrB [WP_061055579_1] or (trxA [WP_004728344_1] and msrA [WP_061057173_1]) or (trxC [WP_032082485_1] and msrA [WP_061057173_1]) | -
METOX2s: Methionine oxidation 2 (spontaneous) | Hydrogen peroxide + L-Methionine → H2O + L-methionine-R-sulfoxide | cytosol | - | none (spontaneous) | -
METSOXR2: L-methionine-R-sulfoxide reductase | L-methionine-R-sulfoxide + Reduced thioredoxin → H2O + L-Methionine + Oxidized thioredoxin | cytosol | 1.8.4.14 | msrB [WP_061055579_1] or (trxA [WP_004728344_1] and msrB [WP_061056701_1]) or (trxC [WP_032082485_1] and msrB [WP_061056701_1]) | -
METS_1: METS | 5-Methyltetrahydrofolate + L-Homocysteine → L-Methionine + 5,6,7,8-Tetrahydrofolate | cytosol | 2.1.1.13 | metE [WP_061056640_1] or metH [WP_061056943_1] | -
METB1: Metb1 | L-Cysteine + O Acetyl L homoserine → Acetate + L-Cystathionine + H+ | cytosol | 2.5.1.48 | AL536_RS24255 [WP_061055417_1] | -
CYSTL: Cystathionine b-lyase | L-Cystathionine + H2O → L-Homocysteine + Ammonium + Pyruvate | cytosol | 4.4.1.8 | AL536_RS26055 [WP_020328626_1] or AL536_RS35185 [WP_061056430_1] | -
HSST: Homoserine O-succinyltransferase | L-Homoserine + Succinyl-CoA → CoA + O-Succinyl-L-homoserine | cytosol | 2.3.1.46 | metA [WP_020327487_1] | -
SHSL1: O-succinylhomoserine lyase (L-cysteine) | L-Cysteine + O-Succinyl-L-homoserine → L-Cystathionine + H+ + Succinate | cytosol | 2.5.1.48 | AL536_RS44545 [WP_020329392_1] or AL536_RS24255 [WP_061055417_1] | -
SHSL2r: O-succinylhomoserine lyase (H2S) | Hydrogen sulfide + O-Succinyl-L-homoserine → H+ + L-Homocysteine + Succinate | cytosol | 2.5.1.48 | AL536_RS24255 [WP_061055417_1] | -
SHSL4r: O succinylhomoserine lyase  elimination   reversible | H2O + O-Succinyl-L-homoserine → 2-Oxobutanoate + H+ + Ammonium + Succinate | cytosol | 4.2.99.9 | AL536_RS24255 [WP_061055417_1] | -